Bacillus_subtilis_subsp._subtilis_str._168_SEED_model (yw595/SEED): Riboflavin, FMN and FAD metabolism
Organism: Bacillus subtilis subsp. subtilis str. 168
8 reactions and 5 genes.

reaction | equation | compartment | EC | gene rule | PMID
rxn00300: GTP 7,8-8,9-dihydrolase (pyrophosphate-forming) | 3 H2O + GTP => PPi + Formate + H+ + 2,5-Diamino-6-(5'-phosphoribosylamino)-4-pyrimidineone | cytosol | 3.5.4.25 | peg.2330 | -
rxn02475: 2,5-Diamino-6-hydroxy-4-(5-phosphoribosylamino)-pyrimidine | H2O + H+ + 2,5-Diamino-6-(5'-phosphoribosylamino)-4-pyrimidineone => NH3 + 5-Amino-6--5-phosphoribosylaminouracil | cytosol | 3.5.4.26 | peg.2332 | -
rxn02474: 5-amino-6-(5-phosphoribitylamino)uracil:NADP+ 1'-oxidoreductase | NADP + 5-Amino-6--5-phosphoribitylaminouracil <=> NADPH + H+ + 5-Amino-6--5-phosphoribosylaminouracil | cytosol | 1.1.1.193 | peg.2332 | -
rxn05040: 3,4-Dihydroxy-2-butanone 4-phosphate synthase | D-Ribulose5-phosphate => Formate + H+ + 3-4-dihydroxy-2-butanone4-phosphate | cytosol | 4.1.99.12 | peg.2330 | -
rxn03080: 6,7-Dimethyl-8-(1-D-ribityl)lumazine:6,7-dimethyl-8-(1-D-ribityl) | 4--1-D-Ribitylamino-5-aminouracil + 3-4-dihydroxy-2-butanone4-phosphate <=> 2 H2O + Phosphate + H+ + 6-7-Dimethyl-8--1-D-ribityllumazine | cytosol | 2.5.1.78 | peg.2329 | -
rxn00048: 6,7-Dimethyl-8-(1-D-ribityl)lumazine:6,7-dimethyl-8-(1-D-ribityl) | 2 6-7-Dimethyl-8--1-D-ribityllumazine => Riboflavin + 4--1-D-Ribitylamino-5-aminouracil | cytosol | 2.5.1.9 | peg.2331 | -
rxn00392: ATP:riboflavin 5'-phosphotransferase | ATP + Riboflavin <=> ADP + FMN | cytosol | 2.7.1.26 | peg.2933 | -
rxn00122: ATP:FMN adenylyltransferase | ATP + FMN => PPi + FAD | cytosol | 2.7.7.2 | peg.2933 | -

Genes: peg.2331, peg.2330, peg.2329, peg.2332, peg.2933